EMBL GEMs Pseudomonas stutzeri 28a24: Glycine and Serine Metabolism
Organism: Pseudomonas stutzeri 28a24
10 reactions and 16 genes.
The model file names no subsystems; reactions are grouped by the subsystem or pathway that their identifiers have in BiGG, VMH, KEGG or MetaCyc, so a group may be only a fragment of its pathway.

reaction | equation | compartment | EC | gene rule | PMID
AGTi: Alanine glyoxylate aminotransferase  irreversible | L-Alanine + Glyoxylate <=> Glycine + Pyruvate | cytosol | 2.6.1.44 | WP_025241763.1 | -
GHMT2r: Glycine hydroxymethyltransferase, reversible | L-Serine + 5,6,7,8-Tetrahydrofolate <=> Glycine + H2O + 5,10-Methylenetetrahydrofolate | cytosol | 2.1.2.1 | WP_025240422.1 or WP_025240433.1 | -
GLYAT: Glycine C-acetyltransferase | Acetyl-CoA + Glycine <=> L-2-Amino-3-oxobutanoate + Coenzyme A | cytosol | 2.3.1.37 | - | -
DSERDHr: D-serine dehydrogenase | Nicotinamide adenine dinucleotide phosphate + D-Serine <=> 2-Aminomalonate semialdehyde + H+ + Nicotinamide adenine dinucleotide phosphate - reduced | cytosol | - | WP_025241757.1 | -
LSERDHr: L-serine dehydrogenase | Nicotinamide adenine dinucleotide phosphate + L-Serine <=> 2-Aminomalonate semialdehyde + H+ + Nicotinamide adenine dinucleotide phosphate - reduced | cytosol | 1.1.1.276 | WP_025241757.1 or WP_025242275.1 | -
GLYCK2: Glycerate kinase | ATP + (R)-Glycerate => D-Glycerate 2-phosphate + ADP + H+ | cytosol | 2.7.1.31 | WP_025240808.1 | -
PGCD: Phosphoglycerate dehydrogenase | 3-Phospho-D-glycerate + Nicotinamide adenine dinucleotide => 3-Phosphohydroxypyruvate + H+ + Nicotinamide adenine dinucleotide - reduced | cytosol | 1.1.1.95 | WP_025240053.1 or WP_025241747.1 | -
PSERT: Phosphoserine transaminase | 3-Phosphohydroxypyruvate + L-Glutamate => 2-Oxoglutarate + O-Phospho-L-serine | cytosol | 2.6.1.52 | WP_025241293.1 | -
PSP_L: Phosphoserine phosphatase (L-serine) | H2O + O-Phospho-L-serine => Phosphate + L-Serine | cytosol | 3.1.3.3 | WP_025240062.1 or WP_025243242.1 or WP_025243562.1 | -
SERD_L: L-serine deaminase | L-Serine => Ammonium + Pyruvate | cytosol | 4.3.1.19 | WP_025239766.1 or WP_025240402.1 or WP_025240488.1 or WP_025243195.1 | -